Methylglyoxal Metabolism in an organism or community that the file does not name
Subsystem of 2016_01_18_meoh_models (marichards/methanococcus), a genome-scale metabolic model of an organism or community that the file does not name. It holds 9 reactions and 3 genes.

1. aldehyde dehydrogenase (glyoxylate, NAD)
   H2O + NAD + Glyoxalate ⇌ 2 H+ + NADH + Oxalate  (cytosol)

2. D-Fructose 1,6-bisphosphate phosphohydrolase, EC 3.1.3.68
   H2O + D-fructose-1,6-bisphosphate ⇌ H+ + Phosphate + D-fructose-1-phosphate  (cytosol)

3. D-Fructose-6-phosphate D-glyceraldehyde-3-phosphate-lyase
   Phosphate + D-fructose-1-phosphate → Glycerone-phosphate + Glyceraldehyde3-phosphate  (cytosol)
   Genes: mmp0293

4. Glycerone-phosphate synthase
   Pyruvate + Formaldehyde ⇌ CO2 + Glycerone-phosphate  (cytosol)
   Genes: mmp0142

5. 2-Oxopropanal synthase
   Glyceraldehyde3-phosphate ⇌ Phosphate + 2-Oxopropanal  (cytosol)
   Genes: mmp0687

6. 6-Deoxy-5-ketofructose-1-phosphate synthase (Fructose-1,6-bisphosphate utilizing)
   D-fructose-1,6-bisphosphate + 2-Oxopropanal → Glyceraldehyde3-phosphate + 6-deoxy-5-ketofructose 1-phosphate  (cytosol)
   Genes: mmp0293

7. 6-Deoxy-5-ketofructose-1-phosphate synthase (Fructose-1-phosphate utilizing)
   D-fructose-1-phosphate + 2-Oxopropanal → Glyceraldehyde3-phosphate + 6-deoxy-5-ketofructose 1-phosphate  (cytosol)
   Genes: mmp0293

8. (S)-Lactaldehyde:NADP+ oxidoreductase, EC 1.2.1.49
   NADP + L-Lactaldehyde ⇌ H+ + NADPH + 2-Oxopropanal  (cytosol)

9. (S)-Lactaldehyde:F420 oxidoreductase
   Coenzyme F420 + L-Lactaldehyde → H+ + Reduced coenzyme F420 + 2-Oxopropanal  (cytosol)